One subsystem of Model Exported from COBRA Toolbox (emilpaulitz/PCM), a genome-scale metabolic model of an organism or community that the file does not name: 46 reactions and 21 genes.

1. AGN dehydratase, EC 4.2.1.91
   H+, proton + Arogenate + 1.7 prot_G00218 → H2O, water + CO2, carbon dioxide + Phenylalanine  (chloroplast)
   Genes: ATTsu_0_1G17090

2. chorismate pyruvate-lyase (amino-accepting; anthranilate-forming) (reversible), EC 4.1.3.27
   H2O, water + Pyruvate + H+, proton + Anthranilate + 12.1906 prot_G00369 → Chorismate + Ammonia  (chloroplast)
   Genes: ATTsu_0_1G32930

3. chorismate pyruvate-lyase (amino-accepting; anthranilate-forming), EC 4.1.3.27
   Chorismate + Ammonia + 12.1906 prot_G00369 → H2O, water + Pyruvate + H+, proton + Anthranilate  (chloroplast)
   Genes: ATTsu_0_1G32930

4. chorismate pyruvate-lyase (amino-accepting; anthranilate-forming) (reversible), EC 4.1.3.27
   H2O, water + Pyruvate + H+, proton + Anthranilate + 12.1614 prot_G01385 → Chorismate + Ammonia  (chloroplast)
   Genes: ATTsu_0_5G56700

5. chorismate pyruvate-lyase (amino-accepting; anthranilate-forming), EC 4.1.3.27
   Chorismate + Ammonia + 12.1614 prot_G01385 → H2O, water + Pyruvate + H+, proton + Anthranilate  (chloroplast)
   Genes: ATTsu_0_5G56700

6. prephenate hydro-lyase (decarboxylating; phenylpyruvate-forming) (reversible), EC 4.2.1.91, 4.2.1.51
   H2O, water + Phenylpyruvate + CO2, carbon dioxide + 1.7 prot_G00218 → H+, proton + Prephenate  (chloroplast)
   Genes: ATTsu_0_1G17090

7. AGN dehydratase, EC 4.2.1.91
   H+, proton + Arogenate + 1.75027 prot_G00590 → H2O, water + CO2, carbon dioxide + Phenylalanine  (chloroplast)
   Genes: ATTsu_0_2G27260

8. prephenate hydro-lyase (decarboxylating; phenylpyruvate-forming) (reversible), EC 4.2.1.91, 4.2.1.51
   H2O, water + Phenylpyruvate + CO2, carbon dioxide + 1.75027 prot_G00590 → H+, proton + Prephenate  (chloroplast)
   Genes: ATTsu_0_2G27260

9. AGN dehydratase, EC 4.2.1.91
   H+, proton + Arogenate + 1.6036 prot_G00687 → H2O, water + CO2, carbon dioxide + Phenylalanine  (chloroplast)
   Genes: ATTsu_0_3G17000

10. prephenate hydro-lyase (decarboxylating; phenylpyruvate-forming) (reversible), EC 4.2.1.91, 4.2.1.51
   H2O, water + Phenylpyruvate + CO2, carbon dioxide + 1.6036 prot_G00687 → H+, proton + Prephenate  (chloroplast)
   Genes: ATTsu_0_3G17000

11. AGN dehydratase, EC 4.2.1.91
   H+, proton + Arogenate + 1.74148 prot_G01530 → H2O, water + CO2, carbon dioxide + Phenylalanine  (chloroplast)
   Genes: ATTsu_0_5G29530

12. prephenate hydro-lyase (decarboxylating; phenylpyruvate-forming) (reversible), EC 4.2.1.91, 4.2.1.51
   H2O, water + Phenylpyruvate + CO2, carbon dioxide + 1.74148 prot_G01530 → H+, proton + Prephenate  (chloroplast)
   Genes: ATTsu_0_5G29530

13. prephenate hydro-lyase (decarboxylating; phenylpyruvate-forming), EC 4.2.1.91, 4.2.1.51
   H+, proton + Prephenate + 64.8125 prot_G00218 → H2O, water + Phenylpyruvate + CO2, carbon dioxide  (chloroplast)
   Genes: ATTsu_0_1G17090

14. L-Phenylalanine:2-oxoglutarate aminotransferase (reversible), EC 2.6.1.1, 2.6.1.9
   Glutamate + Phenylpyruvate + 0.0205236 prot_G00598 → alpha-Ketoglutarate, 2-Oxoglutarate + Phenylalanine  (chloroplast)
   Genes: ATTsu_0_2G22060

15. L-Phenylalanine:2-oxoglutarate aminotransferase, EC 2.6.1.1, 2.6.1.9
   alpha-Ketoglutarate, 2-Oxoglutarate + Phenylalanine + 0.0205236 prot_G00598 → Glutamate + Phenylpyruvate  (chloroplast)
   Genes: ATTsu_0_2G22060

16. L-Phenylalanine:2-oxoglutarate aminotransferase (reversible), EC 2.6.1.1, 2.6.1.9
   Glutamate + Phenylpyruvate + 0.0206335 prot_G01001 → alpha-Ketoglutarate, 2-Oxoglutarate + Phenylalanine  (chloroplast)
   Genes: ATTsu_0_4G39200

17. L-Phenylalanine:2-oxoglutarate aminotransferase, EC 2.6.1.1, 2.6.1.9
   alpha-Ketoglutarate, 2-Oxoglutarate + Phenylalanine + 0.0206335 prot_G01001 → Glutamate + Phenylpyruvate  (chloroplast)
   Genes: ATTsu_0_4G39200

18. L-arogenate:2-oxoglutarate aminotransferase (reversible), EC 2.6.1.79
   Glutamate + Prephenate + 0.196343 prot_G00598 → alpha-Ketoglutarate, 2-Oxoglutarate + Arogenate  (chloroplast)
   Genes: ATTsu_0_2G22060

19. L-arogenate:2-oxoglutarate aminotransferase, EC 2.6.1.79
   alpha-Ketoglutarate, 2-Oxoglutarate + Arogenate + 0.0589028 prot_G00598 → Glutamate + Prephenate  (chloroplast)
   Genes: ATTsu_0_2G22060

20. prephenate hydro-lyase (decarboxylating; phenylpyruvate-forming), EC 4.2.1.91, 4.2.1.51
   H+, proton + Prephenate + 66.7292 prot_G00590 → H2O, water + Phenylpyruvate + CO2, carbon dioxide  (chloroplast)
   Genes: ATTsu_0_2G27260

21. prephenate hydro-lyase (decarboxylating; phenylpyruvate-forming), EC 4.2.1.91, 4.2.1.51
   H+, proton + Prephenate + 61.1372 prot_G00687 → H2O, water + Phenylpyruvate + CO2, carbon dioxide  (chloroplast)
   Genes: ATTsu_0_3G17000

22. prephenate hydro-lyase (decarboxylating; phenylpyruvate-forming), EC 4.2.1.91, 4.2.1.51
   H+, proton + Prephenate + 66.3941 prot_G01530 → H2O, water + Phenylpyruvate + CO2, carbon dioxide  (chloroplast)
   Genes: ATTsu_0_5G29530

23. Chorismate pyruvatemutase (reversible), EC 5.4.99.5
   Prephenate + 9.47732e-05 prot_G00847 → Chorismate  (chloroplast)
   Genes: ATTsu_0_3G38100

24. Chorismate pyruvate-lyase (amino-accepting), EC 4.1.3.27
   Glutamine + Chorismate + 31.5484 prot_A0A1I9LMN9 + 12.1906 prot_G00369 + 28.0575 prot_G00483 → Pyruvate + Glutamate + H+, proton + Anthranilate  (chloroplast)
   Genes: ATTsu_0_1G32930 and ATTsu_0_2G28990 and At3g55870
   Note: GPR curated from Uniprot stating that this enzyme is aheterotetramer, and a phylogenetic tree from an MSA of allgenes from KEGG associated to this reaction to find out whichof the genes not manually curated in Uniprot is an isoform ofwhich manually curated subunit.

25. prephenate:NADP+ oxidoreductase(decarboxylating), EC 1.3.1.13
   NADP+ + H+, proton + Prephenate + 0.447799 prot_standard → NADPH + 3-(4-Hydroxyphenyl)pyruvate + CO2, carbon dioxide  (chloroplast)
   Note: Imported from aragem model, gpr from Uniprot

26. (1S,2R)-1-C-(indol-3-yl)glycerol 3-phosphate D-glyceraldehyde-3-phosphate-lyase (reversible), EC 4.2.1.20, 4.1.2.8
   2 H+, proton + Glyceraldehyde 3-phosphate + Indole + 1095.28 prot_G00784 + 1712.74 prot_G01083 → Indoleglycerol phosphate  (chloroplast)
   Genes: ATTsu_0_3G50280 and ATTsu_0_4G34320

27. (1S,2R)-1-C-(indol-3-yl)glycerol 3-phosphate D-glyceraldehyde-3-phosphate-lyase, EC 4.2.1.20, 4.1.2.8
   Indoleglycerol phosphate + 494.642 prot_G00784 + 773.495 prot_G01083 → 2 H+, proton + Glyceraldehyde 3-phosphate + Indole  (chloroplast)
   Genes: ATTsu_0_3G50280 and ATTsu_0_4G34320

28. (1S,2R)-1-C-(indol-3-yl)glycerol 3-phosphate D-glyceraldehyde-3-phosphate-lyase (reversible), EC 4.2.1.20, 4.1.2.8
   2 H+, proton + Glyceraldehyde 3-phosphate + Indole + 1095.28 prot_G00784 + 1683.57 prot_G01221 → Indoleglycerol phosphate  (chloroplast)
   Genes: ATTsu_0_3G50280 and ATTsu_0_5G53690

29. (1S,2R)-1-C-(indol-3-yl)glycerol 3-phosphate D-glyceraldehyde-3-phosphate-lyase, EC 4.2.1.20, 4.1.2.8
   Indoleglycerol phosphate + 494.642 prot_G00784 + 760.323 prot_G01221 → 2 H+, proton + Glyceraldehyde 3-phosphate + Indole  (chloroplast)
   Genes: ATTsu_0_3G50280 and ATTsu_0_5G53690

30. N-(5-Phospho-beta-D-ribosyl)anthranilate ketol-isomerase, EC 5.3.1.24
   3 H+, proton + N-(5-Phospho-D-ribosyl)anthranilate + 0.0526944 prot_G00402 → 1-(2-Carboxyphenylamino)-1-deoxy-D-ribulose 5-phosphate  (chloroplast)
   Genes: ATTsu_0_1G16630

31. 1-(2-Carboxyphenylamino)-1-deoxy-D-ribulose-5-phosphate carboxy-lyase(cyclizing), EC 4.1.1.48
   1-(2-Carboxyphenylamino)-1-deoxy-D-ribulose 5-phosphate + 0.447799 prot_standard → H2O, water + Indoleglycerol phosphate + CO2, carbon dioxide  (chloroplast)

32. L-serine hydro-lyase [adding 1-C-(indol-3-yl)glycerol 3-phosphate; L-tryptophan and glyceraldehyde-3-phosphate-forming], EC 4.2.1.20
   Indoleglycerol phosphate + Serine + 127.782 prot_G00784 + 199.819 prot_G01083 → H2O, water + L-Tryptophan + 2 H+, proton + Glyceraldehyde 3-phosphate  (chloroplast)
   Genes: ATTsu_0_3G50280 and ATTsu_0_4G34320

33. N-(5-Phospho-beta-D-ribosyl)anthranilate ketol-isomerase, EC 5.3.1.24
   3 H+, proton + N-(5-Phospho-D-ribosyl)anthranilate + 0.0587393 prot_G00288 → 1-(2-Carboxyphenylamino)-1-deoxy-D-ribulose 5-phosphate  (chloroplast)
   Genes: ATTsu_0_1G36260

34. N-(5-Phospho-beta-D-ribosyl)anthranilate ketol-isomerase, EC 5.3.1.24
   3 H+, proton + N-(5-Phospho-D-ribosyl)anthranilate + 0.0526645 prot_G01437 → 1-(2-Carboxyphenylamino)-1-deoxy-D-ribulose 5-phosphate  (chloroplast)
   Genes: ATTsu_0_5G14420

35. L-serine hydro-lyase [adding 1-C-(indol-3-yl)glycerol 3-phosphate; L-tryptophan and glyceraldehyde-3-phosphate-forming], EC 4.2.1.20
   Indoleglycerol phosphate + Serine + 127.782 prot_G00784 + 196.417 prot_G01221 → H2O, water + L-Tryptophan + 2 H+, proton + Glyceraldehyde 3-phosphate  (chloroplast)
   Genes: ATTsu_0_3G50280 and ATTsu_0_5G53690

36. L-serine hydro-lyase (adding indole; L-tryptophan-forming), EC 4.2.1.20
   Indole + Serine + 1095.28 prot_G00784 + 1712.74 prot_G01083 → H2O, water + L-Tryptophan  (chloroplast)
   Genes: ATTsu_0_3G50280 and ATTsu_0_4G34320

37. L-serine hydro-lyase (adding indole; L-tryptophan-forming), EC 4.2.1.20
   Indole + Serine + 1095.28 prot_G00784 + 1683.57 prot_G01221 → H2O, water + L-Tryptophan  (chloroplast)
   Genes: ATTsu_0_3G50280 and ATTsu_0_5G53690

38. N-(5-Phospho-D-ribosyl)anthranilate:pyrophosphate phosphoribosyl-transferase (reversible), EC 2.4.2.18
   Anthranilate + 5-Phosphoribosyl 1-pyrophosphate + 2.42304 prot_G01498 → Diphosphate, Pyrophosphate + N-(5-Phospho-D-ribosyl)anthranilate  (chloroplast)
   Genes: ATTsu_0_5G25720

39. N-(5-Phospho-D-ribosyl)anthranilate:pyrophosphate phosphoribosyl-transferase, EC 2.4.2.18
   Diphosphate, Pyrophosphate + N-(5-Phospho-D-ribosyl)anthranilate + 2.42304 prot_G01498 → Anthranilate + 5-Phosphoribosyl 1-pyrophosphate  (chloroplast)
   Genes: ATTsu_0_5G25720

40. Chorismate pyruvate-lyase (amino-accepting), EC 4.1.3.27
   Glutamine + Chorismate + 12.1906 prot_G00369 + 28.0575 prot_G00483 + 31.7586 prot_P32068 → Pyruvate + Glutamate + H+, proton + Anthranilate  (chloroplast)
   Genes: ATTsu_0_1G32930 and ATTsu_0_2G28990 and At5g05730
   Note: GPR curated from Uniprot stating that this enzyme is aheterotetramer, and a phylogenetic tree from an MSA of allgenes from KEGG associated to this reaction to find out whichof the genes not manually curated in Uniprot is an isoform ofwhich manually curated subunit.

41. Chorismate pyruvate-lyase (amino-accepting), EC 4.1.3.27
   Glutamine + Chorismate + 31.5484 prot_A0A1I9LMN9 + 28.0575 prot_G00483 + 12.1614 prot_G01385 → Pyruvate + Glutamate + H+, proton + Anthranilate  (chloroplast)
   Genes: ATTsu_0_2G28990 and ATTsu_0_5G56700 and At3g55870
   Note: GPR curated from Uniprot stating that this enzyme is aheterotetramer, and a phylogenetic tree from an MSA of allgenes from KEGG associated to this reaction to find out whichof the genes not manually curated in Uniprot is an isoform ofwhich manually curated subunit.

42. Chorismate pyruvate-lyase (amino-accepting), EC 4.1.3.27
   Glutamine + Chorismate + 28.0575 prot_G00483 + 12.1614 prot_G01385 + 31.7586 prot_P32068 → Pyruvate + Glutamate + H+, proton + Anthranilate  (chloroplast)
   Genes: ATTsu_0_2G28990 and ATTsu_0_5G56700 and At5g05730
   Note: GPR curated from Uniprot stating that this enzyme is aheterotetramer, and a phylogenetic tree from an MSA of allgenes from KEGG associated to this reaction to find out whichof the genes not manually curated in Uniprot is an isoform ofwhich manually curated subunit.

43. Chorismate pyruvatemutase, EC 5.4.99.5
   Chorismate + 2.43769e-05 prot_G00847 → Prephenate  (chloroplast)
   Genes: ATTsu_0_3G38100

44. L-arogenate:2-oxoglutarate aminotransferase (reversible), EC 2.6.1.57, 2.6.1.78
   Aspartate + Prephenate + 0.217949 prot_Q9SIE1 → Oxaloacetate + Arogenate  (chloroplast)
   Genes: At2g22250
   Note: Imported from aragem model, gpr from Uniprot

45. L-arogenate:2-oxoglutarate aminotransferase, EC 2.6.1.57, 2.6.1.78
   Oxaloacetate + Arogenate + 0.0283333 prot_Q9SIE1 → Aspartate + Prephenate  (chloroplast)
   Genes: At2g22250
   Note: Imported from aragem model, gpr from Uniprot

46. L-arogenate:NADP+ oxidoreductase, EC 1.3.1.78
   NADP+ + Arogenate + 0.111778 prot_G00231 → NADPH + L-Tyrosine + CO2, carbon dioxide  (chloroplast)
   Genes: ATTsu_0_1G24510

Genes: ATTsu_0_1G17090, ATTsu_0_2G27260, ATTsu_0_3G17000, ATTsu_0_5G29530, ATTsu_0_3G50280, ATTsu_0_4G34320, ATTsu_0_5G53690, ATTsu_0_2G22060, ATTsu_0_4G39200, ATTsu_0_1G24510, ATTsu_0_1G32930, ATTsu_0_5G56700, ATTsu_0_2G28990, At3g55870, At5g05730, ATTsu_0_5G25720, ATTsu_0_3G38100, At2g22250, ATTsu_0_1G16630, ATTsu_0_1G36260, ATTsu_0_5G14420

Subsystem: Phenylalanine, tyrosine and tryptophan biosynthesis